One subsystem of workspaceFinalTests12thSep (franciscozorrilla/Chalmers-iGEM2018), a genome-scale metabolic model of an organism or community that the file does not name: 4 reactions.

1. malic enzyme (NADP), EC 1.1.1.40
   L-Malate + NADP+ -> CO2 + NADPH + Pyruvate  (system)

2. inorganic diphosphatase, EC 3.6.1.1
   H2O + Diphosphate -> 2 Phosphate  (system)

3. inorganic triphosphatase, EC 3.6.1.25
   H2O + Triphosphate -> Phosphate + Diphosphate  (system)

4. phosphoenolpyruvate carboxykinase, EC 4.1.1.49
   ATP + Oxaloacetate <-> ADP + CO2 + Phosphoenolpyruvate  (system)

Subsystem: Anaplerotic Reactions